Pathway: Metabolic pathways - Chitinophaga horti (part 7 of 7)
KEGG pathway chor01100
Organism: Chitinophaga horti (Prokaryotes > Bacteria > Bacteroidota > Chitinophaga)
The steps and any description are KEGG's general ones. This genome's genes are matched to them by orthology.
Only part of this genome's gene assignments is listed here.

[Further reactions]
L-Glutamate 5-semialdehyde <=> L-Glutamate. L-Glutamate 5-semialdehyde + NAD+ + H2O <=> L-Glutamate + NADH + H+ (R00245, EC 1.2.1.88). Catalysed by 1-pyrroline-5-carboxylate dehydrogenase: pruA.
3'-Phosphoadenylyl sulfate <=> Adenylyl sulfate. 3'-Phosphoadenylyl sulfate + H2O <=> Adenylyl sulfate + Orthophosphate (R00508, EC 3.1.3.7). Catalysed by bifunctional oligoribonuclease and PAP phosphatase NrnA: MKQ68_08590.
D-Galactose <=> D-Tagatose (R13545, EC 5.3.1.4). Catalysed by L-arabinose isomerase: MKQ68_06895, araA.
Arabinan <=> L-Arabinose. Arabinan + H2O <=> Arabinan + L-Arabinose (R01762, EC 3.2.1.55). Catalysed by alpha-L-arabinofuranosidase: MKQ68_19265.
Lactose <=> alpha-D-Glucose + D-Galactose. Lactose + H2O <=> alpha-D-Glucose + D-Galactose (R01678, EC 3.2.1.23). Catalysed by beta-galactosidase: MKQ68_10615, MKQ68_12570, MKQ68_20185.
Raffinose <=> Sucrose. Raffinose + H2O <=> D-Galactose + Sucrose (R01103, EC 3.2.1.22). Catalysed by alpha-galactosidase: MKQ68_02955, MKQ68_07010.
Melibiose <=> D-Glucose. Melibiose + H2O <=> D-Galactose + D-Glucose (R01101, EC 3.2.1.22). Catalysed by alpha-galactosidase: MKQ68_02955, MKQ68_07010.
D-Gal alpha 1->6D-Gal alpha 1->6D-Glucose <=> D-Galactose. D-Gal alpha 1->6D-Gal alpha 1->6D-Glucose + H2O <=> D-Galactose + Melibiose (R05549, EC 3.2.1.22). Catalysed by alpha-galactosidase: MKQ68_02955, MKQ68_07010.
Raffinose <=> Stachyose. Stachyose + H2O <=> Raffinose + D-Galactose (R03634, EC 3.2.1.22). Catalysed by alpha-galactosidase: MKQ68_02955, MKQ68_07010.
sn-Glycerol 3-phosphate <=> Glycerone phosphate. sn-Glycerol 3-phosphate + NAD+ <=> Glycerone phosphate + NADH + H+ (R00842, EC 1.1.1.94). Catalysed by glycerol-3-phosphate dehydrogenase (NAD(P)+): MKQ68_23430.
sn-Glycerol 3-phosphate <=> Glycerone phosphate. sn-Glycerol 3-phosphate + NADP+ <=> Glycerone phosphate + NADPH + H+ (R00844, EC 1.1.1.94). Catalysed by glycerol-3-phosphate dehydrogenase (NAD(P)+): MKQ68_23430.
sn-Glycerol 3-phosphate <=> Glycerol. ATP + Glycerol <=> ADP + sn-Glycerol 3-phosphate (R00847, EC 2.7.1.30). Catalysed by glycerol kinase: glpK (MKQ68_00890), glpK (MKQ68_01335).
sn-Glycerol 3-phosphate <=> Glycerone phosphate. sn-Glycerol 3-phosphate + FAD <=> Glycerone phosphate + FADH2 (R00848, EC 1.1.5.3). Catalysed by glycerol-3-phosphate dehydrogenase: MKQ68_00895.
sn-Glycerol 3-phosphate <=> 1-Acyl-sn-glycerol 3-phosphate. Acyl phosphate + sn-Glycerol 3-phosphate <=> 1-Acyl-sn-glycerol 3-phosphate + Orthophosphate (R12241, EC 2.3.1.275). Catalysed by acyl phosphate:glycerol-3-phosphate acyltransferase: plsY (MKQ68_15830).
N-Acetyl-D-glucosamine 6-phosphate <=> D-Glucosamine 6-phosphate. N-Acetyl-D-glucosamine 6-phosphate + H2O <=> D-Glucosamine 6-phosphate + Acetate (R02059, EC 3.5.1.25). Catalysed by N-acetylglucosamine-6-phosphate deacetylase: nagA (MKQ68_20675).
N-Acetyl-D-glucosamine 6-phosphate <=> N-Acetylmuramic acid 6-phosphate. (R)-Lactate + N-Acetyl-D-glucosamine 6-phosphate <=> N-Acetylmuramic acid 6-phosphate + H2O (R08555, EC 4.2.1.126). Catalysed by N-acetylmuramic acid 6-phosphate etherase: murQ (MKQ68_15940), murQ (MKQ68_16610).
1-Aminocyclopropane-1-carboxylate <=> 2-Oxobutanoate. 1-Aminocyclopropane-1-carboxylate + H2O <=> 2-Oxobutanoate + Ammonia (R00997, EC 3.5.99.7). Catalysed by 1-aminocyclopropane-1-carboxylate deaminase: MKQ68_02265.
Lactosylceramide <=> Globotriaosylceramide. H2O + Globotriaosylceramide <=> D-Galactose + Lactosylceramide (R05961, EC 3.2.1.22). Catalysed by alpha-galactosidase: MKQ68_02955, MKQ68_07010.
Globotriaosylceramide <=> Globoside. H2O + Globoside <=> N-Acetyl-D-galactosamine + Globotriaosylceramide (R05963, EC 3.2.1.52). Catalysed by hexosaminidase: MKQ68_02270, MKQ68_16090, MKQ68_17490.
GM3 <=> GM2. GM2 + H2O <=> GM3 + N-Acetyl-D-galactosamine (R06004, EC 3.2.1.52). Catalysed by hexosaminidase: MKQ68_02270, MKQ68_16090, MKQ68_17490.
5-Dehydro-4-deoxy-D-glucuronate <=> (4S)-4,6-Dihydroxy-2,5-dioxohexanoate (R04383, EC 5.3.1.17). Catalysed by 4-deoxy-L-threo-5-hexosulose-uronate ketol-isomerase: kduI (MKQ68_17115).
4-Deoxy-L-threo-hex-4-enopyranuronate <=> 5-Dehydro-4-deoxy-D-glucuronate (R13196, EC 4.2.99.25). Catalysed by unsaturated pyranuronate lyase: MKQ68_07885, MKQ68_17010.
Cardiolipin <=> Phosphatidylglycerol. 2 Phosphatidylglycerol <=> Cardiolipin + Glycerol (R07390, EC 2.7.8.-). Catalysed by cardiolipin synthase A/B: cls (MKQ68_04625).
D-Glucose 6-phosphate <=> D-Glucose. ATP + D-Glucose <=> ADP + D-Glucose 6-phosphate (R00299, EC 2.7.1.2). Catalysed by glucokinase: MKQ68_16065.
D-Glucose 6-phosphate <=> D-Fructose 6-phosphate (R00771, EC 5.3.1.9). Catalysed by glucose-6-phosphate isomerase: pgi.
Lactosylceramide <=> Glucosylceramide. Lactosylceramide + H2O <=> Glucosylceramide + D-Galactose (R03355, EC 3.2.1.23). Catalysed by beta-galactosidase: MKQ68_10615, MKQ68_12570, MKQ68_20185.
Lactosylceramide sulfate <=> Gangliotriaosylceramide-II3 sulfate. Gangliotriaosylceramide-II3 sulfate + H2O <=> Lactosylceramide sulfate + N-Acetyl-D-galactosamine (R12963, EC 3.2.1.52). Catalysed by hexosaminidase: MKQ68_02270, MKQ68_16090, MKQ68_17490.
Glutathione <=> Cys-Gly. Glutathione + H2O <=> Cys-Gly + L-Glutamate (R00494, EC 3.4.19.13). Catalysed by gamma-glutamyltranspeptidase / glutathione hydrolase: ggt (MKQ68_13385), MKQ68_14900.
Cys-Gly <=> Glycine + L-Cysteine. Cys-Gly + H2O <=> L-Cysteine + Glycine (R00899, EC 3.4.11.2). Catalysed by aminopeptidase N: MKQ68_25435.
Glutathione <=> (5-L-Glutamyl)-L-amino acid. Glutathione + L-Amino acid <=> Cys-Gly + (5-L-Glutamyl)-L-amino acid (R01262, EC 2.3.2.2). Catalysed by gamma-glutamyltranspeptidase / glutathione hydrolase: ggt, MKQ68_14900.
R-S-Glutathione <=> R-S-Cysteinylglycine. R-S-Glutathione + H2O <=> R-S-Cysteinylglycine + L-Glutamate (R03916, EC 2.3.2.2). Catalysed by gamma-glutamyltranspeptidase / glutathione hydrolase: ggt, MKQ68_14900.
R-S-Cysteinylglycine <=> S-Substituted L-cysteine. R-S-Cysteinylglycine + H2O <=> S-Substituted L-cysteine + Glycine (R04951, EC 3.4.11.2). Catalysed by aminopeptidase N: MKQ68_25435.
Glutathione disulfide <=> Glutathione. Hydrogen peroxide + 2 Glutathione <=> Glutathione disulfide + 2 H2O (R00274, EC 1.11.1.9). Catalysed by glutathione peroxidase: MKQ68_23020.
L-Fucose <=> L-Fucono-1,5-lactone. L-Fucose + NAD+ <=> L-Fucono-1,5-lactone + NADH + H+ (R08926, EC 1.1.1.122). Catalysed by D-threo-aldose 1-dehydrogenase: MKQ68_12290.
L-Fucono-1,5-lactone <=> L-Fuconate. L-Fucono-1,5-lactone + H2O <=> L-Fuconate (R10689, EC 3.1.1.120). Catalysed by L-fucono-1,5-lactonase: MKQ68_10650, MKQ68_15635.
Nitroalkane <=> Nitrite. Ethylnitronate + Oxygen + Reduced FMN <=> Acetaldehyde + Nitrite + FMN + H2O (R00025, EC 1.13.12.16). Catalysed by nitronate monooxygenase: MKQ68_01380, MKQ68_11040.
4-Hydroxy-2-oxoglutarate <=> Glyoxylate. 4-Hydroxy-2-oxoglutarate <=> Pyruvate + Glyoxylate (R00470, EC 4.1.3.42). Catalysed by 2-dehydro-3-deoxyphosphogluconate aldolase / (4S)-4-hydroxy-2-oxoglutarate aldolase: eda.
L-Asparagine <=> L-Aspartate. L-Asparagine + H2O <=> L-Aspartate + Ammonia (R00485, EC 3.5.1.1). Catalysed by L-asparaginase: MKQ68_24215; L-asparaginase / beta-aspartyl-peptidase: MKQ68_13415.
ITP <=> IMP. ITP + H2O <=> IMP + Diphosphate (R00720, EC 3.6.1.66). Catalysed by XTP/dITP diphosphohydrolase: rdgB.
ITP <=> IDP. ATP + IDP <=> ADP + ITP (R00722, EC 2.7.4.6). Catalysed by nucleoside-diphosphate kinase: MKQ68_08595.
Ethanol <=> Acetaldehyde. Ethanol + NADP+ <=> Acetaldehyde + NADPH + H+ (R00746, EC 1.1.1.2). Catalysed by alcohol dehydrogenase (NADP+): MKQ68_11045.
D-Sorbitol <=> D-Fructose. D-Sorbitol + NAD+ <=> D-Fructose + NADH + H+ (R00875, EC 1.1.1.14). Catalysed by L-iditol 2-dehydrogenase: MKQ68_17060.
Dolichyl phosphate D-mannose <=> GDP-mannose + Dolichyl phosphate. GDP-mannose + Dolichyl phosphate <=> GDP + Dolichyl phosphate D-mannose (R01009, EC 2.4.1.83). Catalysed by dolichol-phosphate mannosyltransferase: MKQ68_14525.
ADP-ribose <=> D-Ribose 5-phosphate. ADP-ribose + H2O <=> AMP + D-Ribose 5-phosphate (R01054, EC 3.6.1.13, 3.6.1.-). Catalysed by ADP-ribose diphosphatase: MKQ68_06540.
O-Acetyl-L-homoserine <=> L-Homocysteine. O-Acetyl-L-homoserine + Hydrogen sulfide <=> L-Homocysteine + Acetate (R01287, EC 2.5.1.49). Catalysed by O-acetylhomoserine (thiol)-lyase: MKQ68_09390.
2-Oxosuccinamate <=> Oxaloacetate. 2-Oxosuccinamate + H2O <=> Oxaloacetate + Ammonia (R00348, EC 3.5.1.3). Catalysed by omega-amidase: MKQ68_20680.
Acyl-[acyl-carrier protein] <=> trans-2,3-Dehydroacyl-[acyl-carrier protein]. Acyl-[acyl-carrier protein] + NADP+ <=> trans-2,3-Dehydroacyl-[acyl-carrier protein] + NADPH + H+ (R01404, EC 1.3.1.10). Catalysed by enoyl-[acyl-carrier protein] reductase I: MKQ68_00535.
1,4-beta-D-Xylan <=> D-Xylose. D-Xylose + 1,4-beta-D-Xylan <=> 1,4-beta-D-Xylan + H2O (R01433, EC 3.2.1.37). Catalysed by xylan 1,4-beta-xylosidase: MKQ68_11440.
D-Xylose <=> D-Xylulose (R01432, EC 5.3.1.5). Catalysed by xylose isomerase: xylA.
Cob(I)alamin <=> Cobamide coenzyme. ATP + Cob(I)alamin <=> Triphosphate + Cobamide coenzyme (R01492, EC 2.5.1.17). Catalysed by cob(I)alamin adenosyltransferase: MKQ68_17385.
Deoxycytidine <=> dCMP. dCMP + H2O <=> Deoxycytidine + Orthophosphate (R01664, EC 3.1.3.5). Catalysed by 5'/3'-nucleotidase: surE.
Deoxycytidine <=> dCMP. ATP + Deoxycytidine <=> ADP + dCMP (R01666, EC 2.7.1.74). Catalysed by deoxyadenosine/deoxycytidine kinase: MKQ68_17365.
Pyridoxal <=> Pyridoxamine. Pyridoxamine + H2O + Oxygen <=> Pyridoxal + Ammonia + Hydrogen peroxide (R01710, EC 1.4.3.5). Catalysed by pyridoxamine 5'-phosphate oxidase: pdxH.
Pyridoxal <=> Pyridoxine. Pyridoxine + Oxygen <=> Pyridoxal + Hydrogen peroxide (R01711, EC 1.4.3.5). Catalysed by pyridoxamine 5'-phosphate oxidase: pdxH.
(R)-S-Lactoylglutathione <=> (R)-Lactate. (R)-S-Lactoylglutathione + H2O <=> Glutathione + (R)-Lactate (R01736, EC 3.1.2.6). Catalysed by hydroxyacylglutathione hydrolase: MKQ68_08105, MKQ68_23360, MKQ68_23795.
O-Acetyl-L-homoserine <=> L-Homoserine. Acetyl-CoA + L-Homoserine <=> CoA + O-Acetyl-L-homoserine (R01776, EC 2.3.1.31). Catalysed by homoserine O-acetyltransferase/O-succinyltransferase: metX.
O-Acetyl-L-homoserine <=> L-Homocysteine. O-Acetyl-L-homoserine + Thiosulfate + Thioredoxin + H+ <=> L-Homocysteine + Sulfite + Thioredoxin disulfide + Acetate (R02026). Catalysed by O-acetylhomoserine (thiol)-lyase: MKQ68_09390.
Imidazole-4-acetaldehyde <=> Imidazole-4-acetate. Imidazole-4-acetaldehyde + NAD+ + H2O <=> Imidazole-4-acetate + NADH + H+ (R04065, EC 1.2.1.3). Catalysed by aldehyde dehydrogenase (NAD+): MKQ68_00750.
Mannitol <=> D-Mannitol 1-phosphate. D-Mannitol 1-phosphate + H2O <=> Mannitol + Orthophosphate (R02167, EC 3.1.3.22). Catalysed by mannitol-1-/sugar-/sorbitol-6-/2-deoxyglucose-6-phosphatase: hxpB (MKQ68_16370).
Nicotinamide-beta-riboside <=> Nicotinamide. Nicotinamide-beta-riboside + Orthophosphate <=> Nicotinamide + alpha-D-Ribose 1-phosphate (R02294, EC 2.4.2.1). Catalysed by purine-nucleoside phosphorylase: MKQ68_16275.
Nicotinamide-beta-riboside <=> Nicotinamide D-ribonucleotide. Nicotinamide D-ribonucleotide + H2O <=> Nicotinamide-beta-riboside + Orthophosphate (R02323, EC 3.1.3.5). Catalysed by 5'/3'-nucleotidase: surE.
Nicotinamide D-ribonucleotide <=> NAD+. ATP + Nicotinamide D-ribonucleotide <=> Diphosphate + NAD+ (R00137, EC 2.7.7.1, 2.7.7.18). Catalysed by nicotinate-nucleotide adenylyltransferase: nadD; bifunctional NMN adenylyltransferase/nudix hydrolase: MKQ68_14880.
Nicotinamide D-ribonucleotide <=> Nicotinamide. Nicotinamide D-ribonucleotide + Diphosphate <=> Nicotinamide + 5-Phospho-alpha-D-ribose 1-diphosphate (R01271, EC 2.4.2.12). Catalysed by nicotinamide phosphoribosyltransferase: MKQ68_14875.
Nicotinamide D-ribonucleotide <=> Nicotinate D-ribonucleotide. Nicotinamide D-ribonucleotide + H2O <=> Nicotinate D-ribonucleotide + Ammonia (R02322, EC 3.5.1.42). Catalysed by nicotinamide-nucleotide amidase: MKQ68_05815.
L-Rhamnose <=> L-Rhamnulose (R02437, EC 5.3.1.14). Catalysed by L-rhamnose isomerase / sugar isomerase: MKQ68_09475.
Deoxycytidine <=> Deoxyuridine. Deoxycytidine + H2O <=> Deoxyuridine + Ammonia (R02485, EC 3.5.4.5). Catalysed by cytidine deaminase: MKQ68_14690.
Deoxyuridine <=> dUMP. ATP + Deoxyuridine <=> ADP + dUMP (R02099, EC 2.7.1.21). Catalysed by thymidine kinase: MKQ68_00590.
Deoxyuridine <=> dUMP. dUMP + H2O <=> Deoxyuridine + Orthophosphate (R02102, EC 3.1.3.5). Catalysed by 5'/3'-nucleotidase: surE.
Deoxyuridine <=> Uracil. Deoxyuridine + Orthophosphate <=> Uracil + 2-Deoxy-D-ribose 1-phosphate (R02484, EC 2.4.2.3, 2.4.2.1). Catalysed by uridine phosphorylase: MKQ68_12140; purine-nucleoside phosphorylase: MKQ68_16275.
(R)-S-Lactoylglutathione <=> Methylglyoxal. (R)-S-Lactoylglutathione <=> Glutathione + Methylglyoxal (R02530, EC 4.4.1.5). Catalysed by lactoylglutathione lyase: MKQ68_17795.
beta-D-Fructose 6-phosphate <=> alpha-D-Glucose 6-phosphate. alpha-D-Glucose 6-phosphate <=> beta-D-Fructose 6-phosphate (R02740, EC 5.3.1.9). Catalysed by glucose-6-phosphate isomerase: pgi.
2-Deoxy-D-ribose 5-phosphate <=> D-Glyceraldehyde 3-phosphate. 2-Deoxy-D-ribose 5-phosphate <=> D-Glyceraldehyde 3-phosphate + Acetaldehyde (R01066, EC 4.1.2.4). Catalysed by deoxyribose-phosphate aldolase: deoC (MKQ68_18595).
3-Oxoacyl-[acyl-carrier protein] <=> (3R)-3-Hydroxyacyl-[acyl-carrier protein]. (3R)-3-Hydroxyacyl-[acyl-carrier protein] + NADP+ <=> 3-Oxoacyl-[acyl-carrier protein] + NADPH + H+ (R02767, EC 1.1.1.100). Catalysed by 3-oxoacyl-[acyl-carrier protein] reductase: fabG, MKQ68_20775.
(3R)-3-Hydroxyacyl-[acyl-carrier protein] <=> trans-2,3-Dehydroacyl-[acyl-carrier protein]. (3R)-3-Hydroxyacyl-[acyl-carrier protein] <=> trans-2,3-Dehydroacyl-[acyl-carrier protein] + H2O (R10208, EC 4.2.1.59). Catalysed by 3-hydroxyacyl-[acyl-carrier-protein] dehydratase: MKQ68_02125; UDP-3-O-[3-hydroxymyristoyl] N-acetylglucosamine deacetylase / 3-hydroxyacyl-[acyl-carrier-protein] dehydratase: MKQ68_24780.
UDP-N-acetylmuramoyl-L-alanine <=> UDP-N-acetylmuramoyl-L-alanyl-D-glutamate. ATP + UDP-N-acetylmuramoyl-L-alanine + D-Glutamate <=> ADP + Orthophosphate + UDP-N-acetylmuramoyl-L-alanyl-D-glutamate (R02783, EC 6.3.2.9). Catalysed by UDP-N-acetylmuramoylalanine--D-glutamate ligase: murD (MKQ68_25755).
UDP-N-acetylmuramoyl-L-alanyl-gamma-D-glutamyl-L-lysine <=> UDPMurNAc(oyl-L-Ala-D-gamma-Glu-L-Lys-D-Ala-D-Ala). ATP + UDP-N-acetylmuramoyl-L-alanyl-gamma-D-glutamyl-L-lysine + D-Alanyl-D-alanine <=> ADP + Orthophosphate + UDPMurNAc(oyl-L-Ala-D-gamma-Glu-L-Lys-D-Ala-D-Ala) (R04573, EC 6.3.2.10). Catalysed by Alr-MurF fusion protein: MKQ68_24270; UDP-N-acetylmuramoyl-tripeptide--D-alanyl-D-alanine ligase: murF.
UDPMurNAc(oyl-L-Ala-D-gamma-Glu-L-Lys-D-Ala-D-Ala) <=> MurAc(oyl-L-Ala-D-gamma-Glu-L-Lys-D-Ala-D-Ala)-diphospho-undecaprenol. UDPMurNAc(oyl-L-Ala-D-gamma-Glu-L-Lys-D-Ala-D-Ala) + di-trans,poly-cis-Undecaprenyl phosphate <=> UMP + MurAc(oyl-L-Ala-D-gamma-Glu-L-Lys-D-Ala-D-Ala)-diphospho-undecaprenol (R05629, EC 2.7.8.13). Catalysed by phospho-N-acetylmuramoyl-pentapeptide-transferase: mraY.
MurAc(oyl-L-Ala-D-gamma-Glu-L-Lys-D-Ala-D-Ala)-diphospho-undecaprenol <=> Undecaprenyl-diphospho-N-acetylmuramoyl-(N-acetylglucosamine)-L-alanyl-gamma-D-glutamyl-L-lysyl-D-alanyl-D-alanine. MurAc(oyl-L-Ala-D-gamma-Glu-L-Lys-D-Ala-D-Ala)-diphospho-undecaprenol + UDP-N-acetyl-alpha-D-glucosamine <=> Undecaprenyl-diphospho-N-acetylmuramoyl-(N-acetylglucosamine)-L-alanyl-gamma-D-glutamyl-L-lysyl-D-alanyl-D-alanine + UDP (R05662, EC 2.4.1.227). Catalysed by UDP-N-acetylglucosamine--N-acetylmuramyl-(pentapeptide) pyrophosphoryl-undecaprenol N-acetylglucosamine transferase: murG.
XTP <=> Xanthosine 5'-phosphate. XTP + H2O <=> Xanthosine 5'-phosphate + Diphosphate (R02720, EC 3.6.1.66). Catalysed by XTP/dITP diphosphohydrolase: rdgB.
Pantetheine <=> Pantetheine 4'-phosphate. ATP + Pantetheine <=> ADP + Pantetheine 4'-phosphate (R02971, EC 2.7.1.33). Catalysed by type III pantothenate kinase: MKQ68_20975.
UDP-N-acetylmuramoyl-L-alanine <=> UDP-N-acetylmuramate. ATP + UDP-N-acetylmuramate + L-Alanine <=> ADP + Orthophosphate + UDP-N-acetylmuramoyl-L-alanine (R03193, EC 6.3.2.8). Catalysed by UDP-N-acetylmuramate--alanine ligase: murC (MKQ68_25740).
4-Trimethylammoniobutanal <=> 4-Trimethylammoniobutanoate. 4-Trimethylammoniobutanal + NAD+ + H2O <=> 4-Trimethylammoniobutanoate + NADH + H+ (R03283, EC 1.2.1.3). Catalysed by aldehyde dehydrogenase (NAD+): MKQ68_00750.
3'-AMP <=> Adenosine. 3'-AMP + H2O <=> Adenosine + Orthophosphate (R01562, EC 3.1.3.6). Catalysed by 5'/3'-nucleotidase: surE.
3'-UMP <=> Uridine. 3'-UMP + H2O <=> Uridine + Orthophosphate (R01877, EC 3.1.3.6). Catalysed by 5'/3'-nucleotidase: surE.
Carbamate <=> Carbamoyl phosphate. ATP + Carbamate <=> ADP + Carbamoyl phosphate (R01395, EC 6.3.5.5). Catalysed by carbamoyl-phosphate synthase large subunit: carB; carbamoyl-phosphate synthase small subunit: carA.
D-Allose 6-phosphate <=> D-Allulose 6-phosphate (R09030, EC 5.3.1.6). Catalysed by ribose 5-phosphate isomerase B: rpiB.
L-Selenocysteine <=> L-Alanine + Hydrogen selenide. L-Selenocysteine + Reduced acceptor <=> Hydrogen selenide + L-Alanine + Acceptor (R03599, EC 4.4.1.16). Catalysed by cysteine desulfurase / selenocysteine lyase: MKQ68_05940.
Glutaminyl-tRNA <=> L-Glutamine. ATP + L-Glutamine + tRNA(Gln) <=> AMP + Diphosphate + Glutaminyl-tRNA (R03652, EC 6.1.1.18). Catalysed by glutaminyl-tRNA synthetase: MKQ68_24240.
Glutaminyl-tRNA <=> L-Glutamyl-tRNA(Gln). Glutaminyl-tRNA + L-Glutamate + Orthophosphate + ADP <=> L-Glutamyl-tRNA(Gln) + L-Glutamine + ATP + H2O (R03905, EC 6.3.5.7). Catalysed by aspartyl-tRNA(Asn)/glutamyl-tRNA(Gln) amidotransferase subunit A: gatA (MKQ68_25075); aspartyl-tRNA(Asn)/glutamyl-tRNA(Gln) amidotransferase subunit B: gatB (MKQ68_23710); aspartyl-tRNA(Asn)/glutamyl-tRNA(Gln) amidotransferase subunit C: gatC (MKQ68_17375).
3'-CMP <=> Cytidine. 3'-CMP + H2O <=> Cytidine + Orthophosphate (R02370, EC 3.1.3.6). Catalysed by 5'/3'-nucleotidase: surE.
3-Hydroxyisovaleryl-CoA <=> 3-Methylcrotonyl-CoA. 3-Hydroxyisovaleryl-CoA <=> 3-Methylcrotonyl-CoA + H2O (R04137, EC 4.2.1.17). Catalysed by enoyl-CoA hydratase: MKQ68_03740.
Globoside <=> alpha-D-Galactosyl-(1->4)-beta-D-galactosyl-(1->4)-beta-D-glucosyl-(1<->1)-ceramide. alpha-D-Galactosyl-(1->4)-beta-D-galactosyl-(1->4)-beta-D-glucosyl-(1<->1)-ceramide + N-Acetyl-D-galactosamine <=> Globoside + H2O (R04184, EC 3.2.1.52). Catalysed by hexosaminidase: MKQ68_02270, MKQ68_16090, MKQ68_17490.
alpha-D-Galactosyl-(1->4)-beta-D-galactosyl-(1->4)-beta-D-glucosyl-(1<->1)-ceramide <=> Lactosylceramide. alpha-D-Galactosyl-(1->4)-beta-D-galactosyl-(1->4)-beta-D-glucosyl-(1<->1)-ceramide + H2O <=> D-Galactose + Lactosylceramide (R03618, EC 3.2.1.22). Catalysed by alpha-galactosidase: MKQ68_02955, MKQ68_07010.
(2S,3S)-3-Hydroxy-2-methylbutanoyl-CoA <=> 2-Methylbut-2-enoyl-CoA. (2S,3S)-3-Hydroxy-2-methylbutanoyl-CoA <=> 2-Methylbut-2-enoyl-CoA + H2O (R04204, EC 4.2.1.17). Catalysed by enoyl-CoA hydratase: MKQ68_03740.
O-1-Alk-1-enyl-2-acyl-sn-glycero-3-phosphoethanolamine <=> 1-Alkenyl-2-acylglycerol. O-1-Alk-1-enyl-2-acyl-sn-glycero-3-phosphoethanolamine + H2O <=> 1-Alkenyl-2-acylglycerol + Ethanolamine phosphate (R07381, EC 3.1.4.3). Catalysed by phospholipase C: MKQ68_06905, MKQ68_12850.
N-Acetyl-D-galactosaminyl-(N-acetylneuraminyl)-D-galactosyl-D-glucosylceramide <=> GM3. N-Acetyl-D-galactosaminyl-(N-acetylneuraminyl)-D-galactosyl-D-glucosylceramide + H2O <=> GM3 + N-Acetyl-D-galactosamine (R04586, EC 3.2.1.52). Catalysed by hexosaminidase: MKQ68_02270, MKQ68_16090, MKQ68_17490.
GM3 <=> Lactosylceramide. Lactosylceramide + N-Acetylneuraminate <=> GM3 + H2O (R03491, EC 3.2.1.18). Catalysed by sialidase-1: MKQ68_09950, MKQ68_09955.
5-Hydroxyindoleacetaldehyde <=> 5-Hydroxyindoleacetate. 5-Hydroxyindoleacetaldehyde + NAD+ + H2O <=> 5-Hydroxyindoleacetate + H+ + NADH (R04903, EC 1.2.1.3). Catalysed by aldehyde dehydrogenase (NAD+): MKQ68_00750.
L-Selenocystathionine <=> Selenohomocysteine. L-Selenocystathionine + H2O <=> Selenohomocysteine + Ammonia + Pyruvate (R04941, EC 4.4.1.13). Catalysed by cysteine-S-conjugate beta-lyase: MKQ68_20885.
Selenohomocysteine <=> L-Selenomethionine. Selenohomocysteine + 5-Methyltetrahydropteroyltri-L-glutamate <=> L-Selenomethionine + Tetrahydropteroyltri-L-glutamate (R09365, EC 2.1.1.13, 2.1.1.14). Catalysed by 5-methyltetrahydrofolate--homocysteine methyltransferase: MKQ68_23135, metH; 5-methyltetrahydropteroyltriglutamate--homocysteine methyltransferase: metE.
L-Selenomethionine <=> Selenomethionyl-tRNA(Met). ATP + L-Selenomethionine + tRNA(Met) <=> AMP + Diphosphate + Selenomethionyl-tRNA(Met) (R04773, EC 6.1.1.10). Catalysed by methionyl-tRNA synthetase: metG (MKQ68_18145).
GA2 <=> Lactosylceramide. GA2 + H2O <=> Lactosylceramide + N-Acetyl-D-galactosamine (R03492, EC 3.2.1.52). Catalysed by hexosaminidase: MKQ68_02270, MKQ68_16090, MKQ68_17490.
Guanosine 3'-phosphate <=> Guanosine. Guanosine 3'-phosphate + H2O <=> Guanosine + Orthophosphate (R02148, EC 3.1.3.6). Catalysed by 5'/3'-nucleotidase: surE.
trans-3-Chloroacrylic acid <=> trans-3-Chloroallyl aldehyde. trans-3-Chloroallyl aldehyde + H2O <=> trans-3-Chloroacrylic acid + 2 H+ (R05237, EC 1.2.1.3). Catalysed by aldehyde dehydrogenase (NAD+): MKQ68_00750.
cis-3-Chloroacrylic acid <=> cis-3-Chloroallyl aldehyde. cis-3-Chloroallyl aldehyde + H2O <=> cis-3-Chloroacrylic acid + 2 H+ (R05238, EC 1.2.1.3). Catalysed by aldehyde dehydrogenase (NAD+): MKQ68_00750.
Chloroacetic acid <=> Chloroacetaldehyde. Chloroacetaldehyde + NAD+ + H2O <=> Chloroacetic acid + NADH + H+ (R05286, EC 1.2.1.3). Catalysed by aldehyde dehydrogenase (NAD+): MKQ68_00750.
Chloroacetic acid <=> Glycolate. Chloroacetic acid + H2O <=> Glycolate + Hydrochloric acid (R05287, EC 3.8.1.2). Catalysed by 2-haloacid dehalogenase: MKQ68_02795.
cis-2-Chloro-4-carboxymethylenebut-2-en-1,4-olide <=> 2-Chloromaleylacetate. cis-2-Chloro-4-carboxymethylenebut-2-en-1,4-olide + H2O <=> 2-Chloromaleylacetate (R05511, EC 3.1.1.45). Catalysed by carboxymethylenebutenolidase: MKQ68_02740.
L-Allothreonine <=> Glycine. L-Allothreonine <=> Glycine + Acetaldehyde (R06171, EC 4.1.2.48). Catalysed by threonine aldolase: ltaE.
(6Z,9Z,12Z)-Octadecatrienoic acid <=> Linoleate. Linoleate + 2 Reduced ferredoxin + Oxygen + 2 H+ <=> (6Z,9Z,12Z)-Octadecatrienoic acid + 2 Oxidized ferredoxin + 2 H2O (R07063, EC 1.14.19.46). Catalysed by sn-1 linoleoyl-lipid 6-desaturase: MKQ68_03065, MKQ68_16115.
4-Fluoromuconolactone <=> 2-Maleylacetate. 4-Fluoromuconolactone + H2O <=> 2-Maleylacetate + Hydrofluoric acid (R08121, EC 3.1.1.45). Catalysed by carboxymethylenebutenolidase: MKQ68_02740.
Linamarin <=> Acetone cyanohydrin. Linamarin + H2O <=> Acetone cyanohydrin + beta-D-Glucose (R10040, EC 3.2.1.21). Catalysed by beta-glucosidase: MKQ68_11140; beta-glucosidase: MKQ68_01930.
(S)-2-Aminobutanoate <=> 2-Oxobutanoate. (S)-2-Aminobutanoate + 2-Oxoglutarate <=> 2-Oxobutanoate + L-Glutamate (R10991, EC 2.6.1.42). Catalysed by branched-chain amino acid aminotransferase: MKQ68_00040, MKQ68_00945, MKQ68_02290.
H. pylori KDO2-lipid IVA <=> Stearoyl-KDO2-lipid IVA. Octadecanoyl-[acyl-carrier protein] + H. pylori KDO2-lipid IVA <=> Stearoyl-KDO2-lipid IVA + Acyl-carrier protein (R12193, EC 2.3.1.-). Catalysed by Kdo2-lipid IVA lauroyltransferase/acyltransferase: MKQ68_11330, MKQ68_15160, MKQ68_23375.
Acyl-[acyl-carrier protein] <=> Acyl phosphate. Acyl-[acyl-carrier protein] + Orthophosphate <=> Acyl phosphate + Acyl-carrier protein (R12240, EC 2.3.1.274). Catalysed by phosphate acyltransferase: plsX (MKQ68_03810).
Daidzin <=> Daidzein. Daidzin + H2O <=> Daidzein + beta-D-Glucose (R13051, EC 3.2.1.21). Catalysed by beta-glucosidase: MKQ68_11140; beta-glucosidase: MKQ68_01930.
beta-L-Fucopyranose <=> L-Fucono-1,5-lactone. beta-L-Fucopyranose + NADP+ <=> L-Fucono-1,5-lactone + NADPH + H+ (R13105, EC 1.1.1.435). Catalysed by L-fucose dehydrogenase: MKQ68_15630.
Acyl-[acyl-carrier protein] + Malonyl-[acyl-carrier protein] <=> 3-Oxoacyl-[acyl-carrier protein] + CO2 + Acyl-carrier protein (R02768, EC 2.3.1.179, 2.3.1.41). Catalysed by 3-oxoacyl-[acyl-carrier-protein] synthase I: MKQ68_02045, MKQ68_02075, MKQ68_02100, MKQ68_17200; 3-oxoacyl-[acyl-carrier-protein] synthase II: fabF.

[Other genes on the map]
MKQ68_08390: acyl-CoA desaturase [K00507; EC 1.14.19.1]
MKQ68_25155: acyl-CoA desaturase [K00507; EC 1.14.19.1]
atpB (MKQ68_24560): F-type H+-transporting ATPase subunit a [K02108]
atpF (MKQ68_24570): F-type H+-transporting ATPase subunit b [K02109]
atpE (MKQ68_24565): F-type H+-transporting ATPase subunit c [K02110]
atpA (MKQ68_24580): F0F1 ATP synthase subunit alpha [K02111; EC 7.1.2.2, 7.2.2.1]
atpD (MKQ68_18185): F0F1 ATP synthase subunit beta [K02112; EC 7.1.2.2, 7.2.2.1]
atpH (MKQ68_24575): F-type H+-transporting ATPase subunit delta [K02113]
atpC (MKQ68_18180): F-type H+-transporting ATPase subunit epsilon [K02114]
atpG (MKQ68_18380): F-type H+-transporting ATPase subunit gamma [K02115]
MKQ68_17535: cbb3-type cytochrome c oxidase subunit I [K02274; EC 7.1.1.9]
MKQ68_21040: cbb3-type cytochrome c oxidase subunit I [K02274; EC 7.1.1.9]
MKQ68_17540: hypothetical protein [K02275; EC 7.1.1.9]
MKQ68_21045: cytochrome c oxidase subunit II [K02275; EC 7.1.1.9]
MKQ68_21025: cytochrome c oxidase subunit 3 [K02276; EC 7.1.1.9]
MKQ68_21030: cytochrome c oxidase subunit 3 [K02276; EC 7.1.1.9]
nagB (MKQ68_16100): glucosamine-6-phosphate deaminase [K02564; EC 3.5.99.6]
MKQ68_25770: transpeptidase family protein [K03587; EC 3.4.16.4]
mtgA (MKQ68_22735): monofunctional biosynthetic peptidoglycan transglycosylase [K03814; EC 2.4.99.28]
MKQ68_01345: NAD(P)/FAD-dependent oxidoreductase [K03885; EC 1.6.5.9]
MKQ68_12975: NAD(P)/FAD-dependent oxidoreductase [K03885; EC 1.6.5.9]
MKQ68_16325: transglycosylase domain-containing protein [K05366; EC 2.4.99.28, 3.4.16.4]
pbpC (MKQ68_19305): penicillin-binding protein 1C [K05367; EC 2.4.99.28]
mrdA (MKQ68_24435): penicillin-binding protein 2 [K05515; EC 3.4.16.4]
dacB (MKQ68_14570): D-alanyl-D-alanine carboxypeptidase/D-alanyl-D-alanine-endopeptidase [K07259; EC 3.4.16.4, 3.4.21.-]
MKQ68_22650: D-alanyl-D-alanine carboxypeptidase [K07259; EC 3.4.16.4, 3.4.21.-]

[Modules complete in this genome]
Lysine biosynthesis, DAP aminotransferase pathway, aspartate => lysine (M00527)
Valine/isoleucine biosynthesis, pyruvate => valine / 2-oxobutanoate => isoleucine (M00019)
Serine biosynthesis, glycerate-3P => serine (M00020)
Tryptophan biosynthesis, chorismate => tryptophan (M00023)
Tetrahydrofolate biosynthesis, GTP => THF (M00126)
C10-C20 isoprenoid biosynthesis, bacteria (M00364)
Histidine biosynthesis, PRPP => histidine (M00026)
Methionine degradation (M00035)
De novo purine biosynthesis, PRPP + glutamine => IMP (M00048)
Adenine ribonucleotide biosynthesis, IMP => ADP,ATP (M00049)
Guanine ribonucleotide biosynthesis, IMP => GDP,GTP (M00050)
Pyrimidine ribonucleotide biosynthesis, UMP => UDP/UTP,CDP/CTP (M00052)
Deoxyribonucleotide biosynthesis, ADP/GDP/CDP/UDP => dATP/dGTP/dCTP/dUTP (M00053)
beta-Oxidation, acyl-CoA synthesis (M00086)
CMP-KDO biosynthesis, ribulose-5P => CMP-KDO (M00063)
Histidine degradation, histidine => N-formiminoglutamate => glutamate (M00045)
NADH:quinone oxidoreductase, prokaryotes (M00144)
Citrate cycle, first carbon oxidation, oxaloacetate => 2-oxoglutarate (M00010)
Citrate cycle, second carbon oxidation, 2-oxoglutarate => oxaloacetate (M00011)
Glycolysis, core module involving three-carbon compounds (M00002)
Gluconeogenesis, oxaloacetate => fructose-6P (M00003)
Pentose phosphate pathway (Pentose phosphate cycle) (M00004)
PRPP biosynthesis, ribose-5P => PRPP (M00005)
Pentose phosphate pathway, oxidative phase, glucose-6P => ribulose-5P (M00006)
Glycolysis (Embden-Meyerhof pathway), glucose => pyruvate (M00001)
NAD biosynthesis, aspartate => quinolinate => NAD (M00115)
Pantothenate biosynthesis, valine/L-aspartate => pantothenate (M00119)
Pentose phosphate pathway, non-oxidative phase, fructose-6P => ribose-5P (M00007)
Citrate cycle (TCA cycle, Krebs cycle) (M00009)
Proline biosynthesis, glutamate => proline (M00015)
Threonine biosynthesis, aspartate => homoserine => threonine (M00018)
Coenzyme A biosynthesis, pantothenate => CoA (M00120)
Heme biosynthesis, plants and bacteria, glutamate => heme (M00121)
Biotin biosynthesis, pimeloyl-ACP/CoA => biotin (M00123)
C5 isoprenoid biosynthesis, non-mevalonate pathway (M00096)
Isoleucine biosynthesis, pyruvate => 2-oxobutanoate (M00535)
Cytochrome c oxidase, prokaryotes (M00155)
Glycine cleavage system (M00621)
Trehalose biosynthesis, D-glucose-1P => trehalose (M00565)
Isoleucine biosynthesis, threonine => 2-oxobutanoate => isoleucine (M00570)
F-type ATPase, prokaryotes and chloroplasts (M00157)
Leucine biosynthesis, 2-oxoisovalerate => 2-oxoisocaproate (M00432)
Fatty acid biosynthesis, initiation (M00082)
Fatty acid biosynthesis, elongation (M00083)
CAM (Crassulacean acid metabolism), dark (M00168)
Pyruvate oxidation, pyruvate => acetyl-CoA (M00307)
Phosphatidylethanolamine (PE) biosynthesis, PA => PS => PE (M00093)
dTDP-L-Rha biosynthesis, Glc-1P => dTDP-L-Rha (M00793)
Glycogen biosynthesis, glucose-1P => glycogen/starch (M00854)
Lipoic acid biosynthesis, plants and bacteria, octanoyl-ACP => dihydrolipoyl-E2/H (M00881)
Proline degradation, proline => glutamate (M00970)
Proline metabolism (M00972)
Menaquinone biosynthesis, futalosine pathway (M00930)
GDP-L-Fuc biosynthesis, GDP-Man => GDP-L-Fuc (M01016)
GDP-Man biosynthesis, Fru-6P => GDP-Man (M01000)

[Related pathways]
Glycolysis / Gluconeogenesis; Citrate cycle (TCA cycle); Pentose phosphate pathway; Pentose and glucuronate interconversions; Fructose and mannose metabolism; Galactose metabolism; Ascorbate and aldarate metabolism; Fatty acid biosynthesis; Fatty acid degradation; Ubiquinone and other terpenoid-quinone biosynthesis; Oxidative phosphorylation; Arginine biosynthesis; Purine metabolism; Pyrimidine metabolism; Alanine, aspartate and glutamate metabolism; Glycine, serine and threonine metabolism; Monobactam biosynthesis; Cysteine and methionine metabolism; Valine, leucine and isoleucine degradation; Valine, leucine and isoleucine biosynthesis; Lysine biosynthesis; Lysine degradation; Penicillin and cephalosporin biosynthesis; Arginine and proline metabolism; Carbapenem biosynthesis; Histidine metabolism; Tyrosine metabolism; Phenylalanine metabolism; Chlorocyclohexane and chlorobenzene degradation; Benzoate degradation; Fluorobenzoate degradation; Tryptophan metabolism; Phenylalanine, tyrosine and tryptophan biosynthesis; Novobiocin biosynthesis; beta-Alanine metabolism; Taurine and hypotaurine metabolism; Selenocompound metabolism; Cyanoamino acid metabolism; D-Amino acid metabolism; Glutathione metabolism; Starch and sucrose metabolism; Other glycan degradation; Amino sugar and nucleotide sugar metabolism; Streptomycin biosynthesis; Polyketide sugar unit biosynthesis; Acarbose and validamycin biosynthesis; Lipopolysaccharide biosynthesis; O-Antigen nucleotide sugar biosynthesis; Exopolysaccharide biosynthesis; Peptidoglycan biosynthesis; Teichoic acid biosynthesis; Glycerolipid metabolism; Inositol phosphate metabolism; Glycerophospholipid metabolism; alpha-Linolenic acid metabolism; Sphingolipid metabolism; Pyruvate metabolism; Toluene degradation; Chloroalkane and chloroalkene degradation; Aminobenzoate degradation; Glyoxylate and dicarboxylate metabolism; Propanoate metabolism; Butanoate metabolism; C5-Branched dibasic acid metabolism; One carbon pool by folate; Methane metabolism; Thiamine metabolism; Riboflavin metabolism; Vitamin B6 metabolism; Nicotinate and nicotinamide metabolism; Pantothenate and CoA biosynthesis; Biotin metabolism; Lipoic acid metabolism; Folate biosynthesis; Porphyrin metabolism; Terpenoid backbone biosynthesis; Carotenoid biosynthesis; Pinene, camphor and geraniol degradation; Nitrogen metabolism; Sulfur metabolism; Caprolactam degradation; Degradation of flavonoids; Biosynthesis of various plant secondary metabolites; Biosynthesis of unsaturated fatty acids
